Pathway: Glycine, serine and threonine metabolism - Sulfolobus acidocaldarius N8
KEGG pathway sacn00260
Organism: Sulfolobus acidocaldarius N8 (Prokaryotes > Archaea > Thermoproteota > Sulfolobus)
Genes are placed on KEGG's reference pathway by orthology. The organism may not use every step.
Only part of this genome's gene assignments is listed here.
Class: Metabolism > Amino acid metabolism

Threonine biosynthesis, aspartate => homoserine => threonine (module M00018, complete in this genome)
1. L-Aspartate => 4-Phospho-L-aspartate. ATP + L-Aspartate <=> ADP + 4-Phospho-L-aspartate (R00480, EC 2.7.2.4). Catalysed by aspartate kinase: SacN8_06875.
2. 4-Phospho-L-aspartate => L-Aspartate 4-semialdehyde. L-Aspartate 4-semialdehyde + Orthophosphate + NADP+ <=> 4-Phospho-L-aspartate + NADPH + H+ (R02291, EC 1.2.1.11). Catalysed by aspartate-semialdehyde dehydrogenase: SacN8_06870.
3. L-Aspartate 4-semialdehyde <=> L-Homoserine. L-Homoserine + NAD+ <=> L-Aspartate 4-semialdehyde + NADH + H+ (R01773, EC 1.1.1.3). Catalysed by homoserine dehydrogenase: SacN8_07940. Alternatively: L-Homoserine + NADP+ <=> L-Aspartate 4-semialdehyde + NADPH + H+ (R01775, EC 1.1.1.3). Catalysed by homoserine dehydrogenase: SacN8_07940.
4. L-Homoserine => O-Phospho-L-homoserine. ATP + L-Homoserine <=> ADP + O-Phospho-L-homoserine (R01771, EC 2.7.1.39). Catalysed by homoserine kinase: SacN8_04720.
5. O-Phospho-L-homoserine => L-Threonine. O-Phospho-L-homoserine + H2O <=> L-Threonine + Orthophosphate (R01466, EC 4.2.3.1). Catalysed by threonine synthase: SacN8_04960, SacN8_06880.

Glycine cleavage system (module M00621, complete in this genome)
1. Glycine + Lipoylprotein <=> [Protein]-S8-aminomethyldihydrolipoyllysine + CO2 (R03425, EC 1.4.4.2). Catalysed by glycine cleavage system P protein (glycine dehydrogenase) subunit 1: SacN8_06735; glycine cleavage system P protein (glycine dehydrogenase) subunit 2: SacN8_06730.
2. [Protein]-S8-aminomethyldihydrolipoyllysine + Tetrahydrofolate <=> Dihydrolipoylprotein + 5,10-Methylenetetrahydrofolate + Ammonia (R04125, EC 2.1.2.10). Catalysed by glycine cleavage system T protein (aminomethyltransferase): gcvT (SacN8_06740).
3. Dihydrolipoylprotein => Lipoylprotein. Dihydrolipoylprotein + NAD+ <=> Lipoylprotein + NADH + H+ (R03815, EC 1.8.1.4). Catalysed by dihydrolipoyl dehydrogenase: SacN8_00645, SacN8_01660.
4. From the substrate of step 2: Glycine + Tetrahydrofolate => Ammonia + 5,10-Methylenetetrahydrofolate. Glycine + Tetrahydrofolate + NAD+ <=> 5,10-Methylenetetrahydrofolate + Ammonia + CO2 + NADH + H+ (R01221, EC 1.4.1.27). Catalysed by glycine cleavage system P protein (glycine dehydrogenase) subunit 1: SacN8_06735; glycine cleavage system P protein (glycine dehydrogenase) subunit 2: SacN8_06730; dihydrolipoyl dehydrogenase: SacN8_00645, SacN8_01660; glycine cleavage system T protein (aminomethyltransferase): gcvT; glycine cleavage system H protein: SacN8_01710, SacN8_01715, SacN8_06745.

Further reactions
* Glycine <=> L-Serine. 5,10-Methylenetetrahydrofolate + Glycine + H2O <=> Tetrahydrofolate + L-Serine (R00945, EC 2.1.2.1). Catalysed by glycine hydroxymethyltransferase: glyA (SacN8_06625).
* L-Serine => Pyruvate. L-Serine <=> Pyruvate + Ammonia (R00220, EC 4.3.1.19). Catalysed by threonine dehydratase: SacN8_03440.
* 3-Phospho-D-glycerate <=> 3-Phosphonooxypyruvate. 3-Phospho-D-glycerate + NAD+ <=> 3-Phosphonooxypyruvate + NADH + H+ (R01513, EC 1.1.1.95). Catalysed by D-3-phosphoglycerate dehydrogenase / 2-oxoglutarate reductase: SacN8_06670.
* Betaine aldehyde => Betaine. Betaine aldehyde + NAD+ + H2O <=> Betaine + NADH + 2 H+ (R02565, EC 1.2.1.8). Catalysed by betaine-aldehyde dehydrogenase: SacN8_05345.
* Betaine aldehyde => Betaine. Betaine aldehyde + NADP+ + H2O <=> Betaine + NADPH + 2 H+ (R02566, EC 1.2.1.8). Catalysed by betaine-aldehyde dehydrogenase: SacN8_05345.
* Aminoacetone => Methylglyoxal. Aminoacetone + H2O + Oxygen <=> Methylglyoxal + Ammonia + Hydrogen peroxide (R02529, EC 1.4.3.21). Catalysed by primary-amine oxidase: tynA (SacN8_10625).
* L-Threonine => 2-Oxobutanoate. L-Threonine <=> 2-Oxobutanoate + Ammonia (R00996, EC 4.3.1.19). Catalysed by threonine dehydratase: SacN8_03440.
* L-Serine => L-Tryptophan. L-Serine + Indoleglycerol phosphate <=> L-Tryptophan + D-Glyceraldehyde 3-phosphate + H2O (R02722, EC 4.2.1.20). Catalysed by tryptophan synthase alpha chain: trpA (SacN8_06920); tryptophan synthase beta chain: SacN8_06915.
* D-Glycerate => 2-Phospho-D-glycerate. D-Glycerate + ATP <=> 2-Phospho-D-glycerate + ADP (R08572, EC 2.7.1.165). Catalysed by glycerate 2-kinase: SacN8_00535.
* 2-Phospho-D-glycerate <=> 3-Phospho-D-glycerate (R01518, EC 5.4.2.11, 5.4.2.12). Catalysed by 2,3-bisphosphoglycerate-dependent phosphoglycerate mutase: SacN8_00205; 2,3-bisphosphoglycerate-independent phosphoglycerate mutase: SacN8_04060.

Modules complete in this genome
* Threonine biosynthesis, aspartate => homoserine => threonine (M00018)
* Glycine cleavage system (M00621)
